One subsystem of Salmonella_typhimurium_LT2_SEED_model (yw595/SEED), a genome-scale metabolic model of Salmonella enterica subsp. enterica serovar Typhimurium str. LT2: 6 reactions and 5 genes.
The model file names no subsystems; reactions are grouped by the subsystem or pathway that their identifiers have in BiGG, VMH, KEGG or MetaCyc, so a group may be only a fragment of its pathway.

1. D-galactarate hydro-lyase, EC 4.2.1.42
   D-Mucic acid -> H2O + 5-Dehydro-4-deoxy-D-glucarate  (cytosol)
   Genes: peg.3139

2. 5-Dehydro-4-deoxy-D-glucarate tartronate-semialdehyde-lyase, EC 4.1.2.20
   5-Dehydro-4-deoxy-D-glucarate <-> Pyruvate + Tartronate semialdehyde  (cytosol)
   Genes: peg.3138

3. rxn02346, EC 4.1.2.20
   Pyruvate + Tartronate semialdehyde <-> 2-Dehydro-3-deoxy-D-glucarate  (cytosol)
   Genes: peg.3138

4. D-glucarate hydro-lyase, EC 4.2.1.40
   D-Glucarate -> H2O + 2-Dehydro-3-deoxy-D-glucarate  (cytosol)
   Genes: peg.2857 and peg.2858

5. D-Glucarate hydro-lyase, EC 4.2.1.40
   D-Glucarate -> H2O + 5-Dehydro-4-deoxy-D-glucarate  (cytosol)
   Genes: peg.2857 and peg.2858

6. L-ascorbate 6-phosphate lactonase, EC 3.1.1.-
   H2O + L-Ascorbate 6-phosphate -> 3-keto-L-gulonate-6-phosphate  (cytosol)
   Genes: peg.4216

Subsystem: Ascorbate and aldarate metabolism